One subsystem of GCA_000024945.1 (dienerlab/2026_strain_course), a genome-scale metabolic model of an organism or community that the file does not name: 3 reactions and 3 genes.

1. malonyl-CoA carboxy-lyase (acetyl-CoA-forming), EC 4.1.1.9
   H+ + Malonyl-CoA => CO2 + Acetyl-CoA  (cytosol)
   Genes: CP001820_1_704
   KEGG R00233; MetaNetX MNXR101412

2. Methylmalonyl-CoA carboxy-lyase, EC 4.1.1.9
   Methylmalonyl-CoA => CO2 + Propionyl-CoA  (cytosol)
   Genes: (CP001820_1_1241 and CP001820_1_1245) or CP001820_1_704
   KEGG R05373; MetaNetX MNXR109524

3. methylmalonyl-CoA carboxy-lyase, EC 4.1.1.9
   H+ + L-methylmalonyl-CoA => CO2 + Propionyl-CoA  (cytosol)
   Genes: (CP001820_1_1241 and CP001820_1_1245) or CP001820_1_704

Subsystem: tetracenomycin C biosynthesis